A KEGG organism pathway
Organism: Corynebacterium ulcerans 05146 (Prokaryotes > Bacteria > Actinomycetota > Corynebacterium)
Projected from a reference pathway through KEGG orthologs, so not all of it need apply to this organism.
Only part of this genome's gene assignments is listed here.

Genes:
* ppiA (Cul05146_0020): Peptidyl-prolyl cis-trans isomerase [K03767; EC 5.2.1.8]

This pathway is Viral life cycle - HIV-1 - Corynebacterium ulcerans 05146.
KEGG pathway cuz03250
Class: Genetic Information Processing > Information processing in viruses
